Anaplerotic Reactions in an organism or community that the file does not name
Subsystem of ST32111_grampos_2022gapclosed (jeremymchacon/comets_protocols), a genome-scale metabolic model of an organism or community that the file does not name. It holds 8 reactions and 11 genes.
The model file names no subsystems; reactions are grouped by the subsystem or pathway that their identifiers have in BiGG, VMH, KEGG or MetaCyc, so a group may be only a fragment of its pathway.

1. Isocitrate lyase (ICL), EC 4.1.3.1
   Isocitrate => Glyoxylate + Succinate  (cytosol)
   Genes: ST2785553024

2. Malate synthase (MALS), EC 2.3.3.9
   Acetyl-CoA + Glyoxylate + H2O => Coenzyme A + H+ + L-Malate  (cytosol)
   Genes: G_ST2785553023 or ST2785554296

3. Malic enzyme (NAD) (ME1), EC 1.1.1.39
   L-Malate + Nicotinamide adenine dinucleotide => CO2 + Nicotinamide adenine dinucleotide - reduced + Pyruvate  (cytosol)
   Genes: ST2785555143

4. Malic enzyme (NADP) (ME2), EC 1.1.1.40
   L-Malate + Nicotinamide adenine dinucleotide phosphate => CO2 + Nicotinamide adenine dinucleotide phosphate - reduced + Pyruvate  (cytosol)
   Genes: G_ST2785555143 or ST2785557186

5. Inorganic diphosphatase (PPA), EC 3.6.1.1
   H2O + Diphosphate => H+ + 2 Phosphate  (cytosol)
   Genes: G_ST2785555931 or ST2785555989 or ST2785559138

6. Inorganic triphosphatase (PPA2), EC 3.6.1.25
   H2O + Inorganic triphosphate => H+ + Phosphate + Diphosphate  (cytosol)
   Genes: G_ST2785555931 or ST2785559138

7. Phosphoenolpyruvate carboxylase (PPC), EC 4.1.1.31
   CO2 + H2O + Phosphoenolpyruvate => H+ + Oxaloacetate + Phosphate  (cytosol)
   Genes: ST2785557034

8. Phosphoenolpyruvate carboxykinase (PPCK), EC 4.1.1.49
   ATP + Oxaloacetate => ADP + CO2 + Phosphoenolpyruvate  (cytosol)
   Genes: ST2785555414